A KEGG organism pathway
Organism: Actomonas aquatica (Prokaryotes > Bacteria > Verrucomicrobiota > Actomonas)
The steps and any description are KEGG's general ones. This genome's genes are matched to them by orthology.
Only part of this genome's gene assignments is listed here. (part 5 of 6)

Further reactions
- Pyruvate <=> Mercaptopyruvate. Mercaptopyruvate + Thioredoxin <=> Hydrogen sulfide + Pyruvate + Thioredoxin disulfide (R03105, EC 2.8.1.2). Catalysed by thiosulfate/3-mercaptopyruvate sulfurtransferase: K1X11_020405.
- 3-Sulfinylpyruvate <=> 3-Sulfino-L-alanine. 3-Sulfino-L-alanine + 2-Oxoglutarate <=> 3-Sulfinylpyruvate + L-Glutamate (R02619, EC 2.6.1.1). Catalysed by aspartate aminotransferase: K1X11_006230.
- Mercaptopyruvate <=> L-Cysteine. L-Cysteine + 2-Oxoglutarate <=> Mercaptopyruvate + Glutamate (R00896, EC 2.6.1.1). Catalysed by aspartate aminotransferase: K1X11_006230.
- Methylglyoxal <=> Hydroxyacetone. Methylglyoxal + NADPH + H+ <=> Hydroxyacetone + NADP+ (R02528, EC 1.1.1.-). Catalysed by NADP-dependent alcohol dehydrogenase: K1X11_011485.
- Phosphoenolpyruvate <=> Pyruvate. Nucleoside triphosphate + Pyruvate <=> NDP + Phosphoenolpyruvate (R02320, EC 2.7.1.40). Catalysed by pyruvate kinase: pyk.
- Oxaloacetate <=> L-Aspartate. L-Aspartate + H2O + Oxygen <=> Oxaloacetate + Ammonia + Hydrogen peroxide (R00357, EC 1.4.3.16). Catalysed by L-aspartate oxidase: nadB.
- Oxaloacetate <=> Pyruvate. Oxaloacetate + 2 Sodium cation <=> Pyruvate + CO2 + 2 Sodium cation (R12212, EC 7.2.4.2). Catalysed by carboxybiotin decarboxylase: K1X11_001550, K1X11_011705.
- L-Threonine O-3-phosphate <=> D-1-Aminopropan-2-ol O-phosphate. L-Threonine O-3-phosphate <=> D-1-Aminopropan-2-ol O-phosphate + CO2 (R06530, EC 4.1.1.81). Catalysed by threonine-phosphate decarboxylase: K1X11_009925.
- 2-Oxoglutarate <=> Succinyl-CoA. 2-Oxoglutarate + CoA + NAD+ <=> Succinyl-CoA + CO2 + NADH + H+ (R08549, EC 1.2.1.105). Catalysed by 2-oxoglutarate dehydrogenase E1 component: K1X11_008655; dihydrolipoyl dehydrogenase: lpdA; 2-oxoglutarate dehydrogenase E2 component (dihydrolipoamide succinyltransferase): odhB.
- 5'-S-Methyl-5'-thioinosine <=> S-Methyl-5-thio-D-ribose 1-phosphate. 5'-S-Methyl-5'-thioinosine + Orthophosphate <=> Hypoxanthine + S-Methyl-5-thio-D-ribose 1-phosphate (R09668, EC 2.4.2.44). Catalysed by 5'-methylthioinosine phosphorylase: K1X11_001055.
- 2-Hydroxy-6-oxoocta-2,4,7-trienoate <=> 3-Vinylcatechol. 3-Vinylcatechol + Oxygen <=> 2-Hydroxy-6-oxoocta-2,4,7-trienoate (R05404, EC 1.13.11.2). Catalysed by catechol 2,3-dioxygenase: K1X11_018885.
- (S)-Methylmalonate semialdehyde <=> Propanoyl-CoA. (S)-Methylmalonate semialdehyde + CoA + NAD+ <=> Propanoyl-CoA + CO2 + NADH + H+ (R00935, EC 1.2.1.27). Catalysed by malonate-semialdehyde dehydrogenase (acetylating) / methylmalonate-semialdehyde dehydrogenase: K1X11_000350.
- (S)-Methylmalonate semialdehyde <=> Methylmalonate. (S)-Methylmalonate semialdehyde + NAD+ + H2O <=> Methylmalonate + NADH + H+ (R03869, EC 1.2.1.3). Catalysed by aldehyde dehydrogenase (NAD+): K1X11_012650.
- L-Phenylalanine <=> 2-Phenylacetamide. L-Phenylalanine + Oxygen <=> 2-Phenylacetamide + CO2 (R00698, EC 1.11.1.21). Catalysed by catalase-peroxidase: katG (K1X11_021505).
- Mandelonitrile <=> Prunasin. Prunasin + H2O <=> Mandelonitrile + D-Glucose (R02558, EC 3.2.1.21). Catalysed by beta-glucosidase: K1X11_013630, K1X11_013650, K1X11_018060, K1X11_018110; beta-glucosidase: K1X11_001735, K1X11_008065, K1X11_015065, K1X11_022040, K1X11_022820.
- Prunasin <=> Amygdalin. Prunasin + D-Glucose <=> Amygdalin + H2O (R02985, EC 3.2.1.21). Catalysed by beta-glucosidase: K1X11_013630, K1X11_013650, K1X11_018060, K1X11_018110; beta-glucosidase: K1X11_001735, K1X11_008065, K1X11_015065, K1X11_022040, K1X11_022820.
- Isoquercitrin <=> Rutin. Rutin + H2O <=> Isoquercitrin + beta-L-Rhamnose (R13063, EC 3.2.1.40). Catalysed by alpha-L-rhamnosidase: K1X11_002345.
- Quercetin <=> Isoquercitrin. Isoquercitrin + H2O <=> Quercetin + beta-D-Glucose (R13065, EC 3.2.1.21). Catalysed by beta-glucosidase: K1X11_013630, K1X11_013650, K1X11_018060, K1X11_018110; beta-glucosidase: K1X11_001735, K1X11_008065, K1X11_015065, K1X11_022040, K1X11_022820.
- 4-Coumaryl alcohol <=> p-Hydroxyphenyl lignin (R04007, EC 1.11.1.21). Catalysed by catalase-peroxidase: katG.
- Coniferyl alcohol <=> Guaiacyl lignin (R02596, EC 1.11.1.21). Catalysed by catalase-peroxidase: katG.
- Sinapyl alcohol <=> Syringyl lignin (R03919, EC 1.11.1.21). Catalysed by catalase-peroxidase: katG.
- Itaconate <=> Itaconyl-CoA. ATP + Itaconate + CoA <=> ADP + Orthophosphate + Itaconyl-CoA (R02404, EC 6.2.1.5). Catalysed by succinyl-CoA synthetase alpha subunit: sucD; succinyl-CoA synthetase beta subunit: sucC.
- D-Fructose 6-phosphate <=> D-Fructose 1,6-bisphosphate. Diphosphate + D-Fructose 6-phosphate <=> Orthophosphate + D-Fructose 1,6-bisphosphate (R00764, EC 2.7.1.90). Catalysed by diphosphate-dependent phosphofructokinase: K1X11_020560; ATP-dependent phosphofructokinase / diphosphate-dependent phosphofructokinase: K1X11_003185, K1X11_016690.
- D-Ribulose 5-phosphate <=> D-Ribulose. ATP + D-Ribulose <=> ADP + D-Ribulose 5-phosphate (R01526, EC 2.7.1.16). Catalysed by L-ribulokinase: K1X11_005875.
- Guanosine 3'-diphosphate 5'-triphosphate <=> Guanosine 3',5'-bis(diphosphate). Guanosine 3'-diphosphate 5'-triphosphate + H2O <=> Guanosine 3',5'-bis(diphosphate) + Orthophosphate (R03409, EC 3.6.1.11, 3.6.1.40). Catalysed by exopolyphosphatase / guanosine-5'-triphosphate,3'-diphosphate pyrophosphatase: K1X11_001230.
- GDP <=> GTP. GTP + Pyruvate <=> GDP + Phosphoenolpyruvate (R00430, EC 2.7.1.40). Catalysed by pyruvate kinase: pyk.
- GTP <=> 3',5'-Cyclic GMP. GTP <=> 3',5'-Cyclic GMP + Diphosphate (R00434, EC 4.6.1.1). Catalysed by adenylate cyclase: K1X11_019125, K1X11_020595, K1X11_021965, K1X11_023005.
- Guanine <=> GMP. GMP + Diphosphate <=> Guanine + 5-Phospho-alpha-D-ribose 1-diphosphate (R01229, EC 2.4.2.8). Catalysed by hypoxanthine phosphoribosyltransferase: hpt (K1X11_001935), K1X11_007405, K1X11_019865.
- Xanthine <=> Xanthosine 5'-phosphate. Xanthosine 5'-phosphate + Diphosphate <=> Xanthine + 5-Phospho-alpha-D-ribose 1-diphosphate (R02142, EC 2.4.2.8). Catalysed by hypoxanthine phosphoribosyltransferase: hpt, K1X11_007405, K1X11_019865.
- Xanthosine <=> Xanthine. Xanthosine + Orthophosphate <=> Xanthine + alpha-D-Ribose 1-phosphate (R02297, EC 2.4.2.1). Catalysed by purine/pyrimidine-nucleoside phosphorylase: K1X11_015070.
- dGTP <=> dGMP. dGTP + H2O <=> dGMP + Diphosphate (R01855, EC 3.6.1.-). Catalysed by XTP/dITP diphosphohydrolase: K1X11_002050.
- Tetrahydrofolate <=> 10-Formyltetrahydrofolate. 10-Formyltetrahydrofolate + H2O <=> Formate + Tetrahydrofolate (R00944, EC 3.5.1.10). Catalysed by formyltetrahydrofolate deformylase: purU (K1X11_010085).
- Tetrahydrofolate <=> 10-Formyltetrahydrofolate. L-Methionyl-tRNA + 10-Formyltetrahydrofolate <=> Tetrahydrofolate + N-Formylmethionyl-tRNA (R03940, EC 2.1.2.9). Catalysed by methionyl-tRNA formyltransferase: fmt (K1X11_002195).
- Tetrahydrofolate <=> 5,10-Methenyltetrahydrofolate. 5'-Phosphoribosylglycinamide + 5,10-Methenyltetrahydrofolate + H2O <=> 5'-Phosphoribosyl-N-formylglycinamide + Tetrahydrofolate (R04326, EC 2.1.2.2). Catalysed by phosphoribosylglycinamide formyltransferase 1: purN.
- L-Methionine <=> Methanethiol. O-Acetyl-L-homoserine + Methanethiol <=> L-Methionine + Acetate (R00651, EC 2.5.1.49). Catalysed by O-acetylhomoserine (thiol)-lyase: K1X11_017875, K1X11_020205.
- Hydrogen sulfide <=> Thiosulfate. Thiosulfate + Menaquinol <=> Sulfite + Hydrogen sulfide + Menaquinone (R10149, EC 1.8.5.5). Catalysed by thiosulfate reductase / polysulfide reductase chain A: K1X11_016010.
- Thiosulfate <=> Sulfite. Thiosulfate + Cyanide ion <=> Sulfite + Thiocyanate (R01931, EC 2.8.1.1). Catalysed by thiosulfate/3-mercaptopyruvate sulfurtransferase: K1X11_020405.
- Adenylyl sulfate <=> P1,P4-Bis(5'-adenosyl)tetraphosphate. Adenylyl sulfate + ATP <=> Sulfate + P1,P4-Bis(5'-adenosyl)tetraphosphate (R01618, EC 2.7.7.53). Catalysed by ATP adenylyltransferase: K1X11_007035.
- AMP <=> Adenine. AMP + H2O <=> Adenine + D-Ribose 5-phosphate (R00182, EC 3.2.2.4). Catalysed by AMP nucleosidase: K1X11_022220.
- Adenosine <=> Adenine. Adenosine + Orthophosphate <=> Adenine + alpha-D-Ribose 1-phosphate (R01561, EC 2.4.2.1). Catalysed by purine/pyrimidine-nucleoside phosphorylase: K1X11_015070.
- AMP <=> Adenine. AMP + Diphosphate <=> Adenine + 5-Phospho-alpha-D-ribose 1-diphosphate (R00190, EC 2.4.2.7). Catalysed by adenine phosphoribosyltransferase: K1X11_015815.
- P1,P4-Bis(5'-adenosyl)tetraphosphate <=> ADP. ADP + ATP <=> Orthophosphate + P1,P4-Bis(5'-adenosyl)tetraphosphate (R00126, EC 2.7.7.53). Catalysed by ATP adenylyltransferase: K1X11_007035.
- ATP <=> 3',5'-Cyclic AMP. ATP <=> 3',5'-Cyclic AMP + Diphosphate (R00089, EC 4.6.1.1). Catalysed by adenylate cyclase: K1X11_019125, K1X11_020595, K1X11_021965, K1X11_023005.
- dATP <=> dADP. dATP + Pyruvate <=> dADP + Phosphoenolpyruvate (R01138, EC 2.7.1.40). Catalysed by pyruvate kinase: pyk.
- dADP <=> dAMP. ATP + dAMP <=> ADP + dADP (R01547, EC 2.7.4.3). Catalysed by adenylate kinase: K1X11_009550.
- Deoxyadenosine <=> Deoxyinosine. Deoxyadenosine + H2O <=> Deoxyinosine + Ammonia (R02556, EC 3.5.4.4). Catalysed by adenosine deaminase: K1X11_000890.
- Cob(I)yrinate a,c diamide <=> Adenosyl cobyrinate a,c diamide. Cob(I)yrinate a,c diamide + ATP <=> Adenosyl cobyrinate a,c diamide + Triphosphate (R05220, EC 2.5.1.17). Catalysed by cob(I)alamin adenosyltransferase: cobO.
- 1-(5'-Phosphoribosyl)-5-amino-4-imidazolecarboxamide <=> 5-Amino-4-imidazolecarboxyamide. 1-(5'-Phosphoribosyl)-5-amino-4-imidazolecarboxamide + Diphosphate <=> 5-Amino-4-imidazolecarboxyamide + 5-Phospho-alpha-D-ribose 1-diphosphate (R04378, EC 2.4.2.7). Catalysed by adenine phosphoribosyltransferase: K1X11_015815.
- Hypoxanthine <=> Adenine. Adenine + H2O <=> Hypoxanthine + Ammonia (R01244, EC 3.5.4.2). Catalysed by adenine deaminase: K1X11_000895; adenine deaminase: K1X11_001220.
- IMP <=> Hypoxanthine. IMP + Diphosphate <=> Hypoxanthine + 5-Phospho-alpha-D-ribose 1-diphosphate (R01132, EC 2.4.2.8). Catalysed by hypoxanthine phosphoribosyltransferase: hpt, K1X11_007405, K1X11_019865.
- Dimethylallyl diphosphate <=> tRNA containing 6-isopentenyladenosine. Dimethylallyl diphosphate + tRNA adenine <=> Diphosphate + tRNA containing 6-isopentenyladenosine (R01122, EC 2.5.1.75). Catalysed by tRNA dimethylallyltransferase: miaA (K1X11_006880).
- 3-Methyl-2-oxobutanoic acid <=> [Dihydrolipoyllysine-residue (2-methylpropanoyl)transferase] S-(2-methylpropanoyl)dihydrolipoyllysine. 3-Methyl-2-oxobutanoic acid + Enzyme N6-(lipoyl)lysine <=> [Dihydrolipoyllysine-residue (2-methylpropanoyl)transferase] S-(2-methylpropanoyl)dihydrolipoyllysine + CO2 (R01701, EC 1.2.4.4). Catalysed by 2-oxoisovalerate dehydrogenase E1 component: K1X11_008075.
- 2-Oxobutanoate <=> 2-(alpha-Hydroxypropyl)thiamine diphosphate. 2-Oxobutanoate + Thiamin diphosphate <=> 2-(alpha-Hydroxypropyl)thiamine diphosphate + CO2 (R10996, EC 1.2.4.4). Catalysed by 2-oxoisovalerate dehydrogenase E1 component: K1X11_008075.
- 2-(alpha-Hydroxypropyl)thiamine diphosphate <=> Enzyme N6-(S-propyldihydrolipoyl)lysine. 2-(alpha-Hydroxypropyl)thiamine diphosphate + Enzyme N6-(lipoyl)lysine <=> Enzyme N6-(S-propyldihydrolipoyl)lysine + Thiamin diphosphate (R10997, EC 1.2.4.4). Catalysed by 2-oxoisovalerate dehydrogenase E1 component: K1X11_008075.
- (S)-3-Methyl-2-oxopentanoic acid <=> [Dihydrolipoyllysine-residue (2-methylpropanoyl)transferase] S-(2-methylbutanoyl)dihydrolipoyllysine. (S)-3-Methyl-2-oxopentanoic acid + Enzyme N6-(lipoyl)lysine <=> [Dihydrolipoyllysine-residue (2-methylpropanoyl)transferase] S-(2-methylbutanoyl)dihydrolipoyllysine + CO2 (R04225, EC 1.2.4.4). Catalysed by 2-oxoisovalerate dehydrogenase E1 component: K1X11_008075.
- alpha-D-Glucose <=> D-Fructose (R00878, EC 5.3.1.5). Catalysed by xylose isomerase: xylA (K1X11_013860).
- D-Fructose <=> D-Fructose 6-phosphate. ATP + D-Fructose <=> ADP + D-Fructose 6-phosphate (R00760, EC 2.7.1.4). Catalysed by fructokinase: K1X11_019210.
- D-Fructose <=> D-Fructose 1-phosphate. ATP + D-Fructose <=> ADP + D-Fructose 1-phosphate (R00866, EC 2.7.1.3). Catalysed by ketohexokinase: K1X11_002790.
- D-Fructose 1-phosphate <=> Glycerone phosphate. D-Fructose 1-phosphate <=> Glycerone phosphate + D-Glyceraldehyde (R02568, EC 4.1.2.13). Catalysed by fructose-bisphosphate aldolase, class II: K1X11_001180.
- D-Fructose <=> D-Fructose 1-phosphate. Protein N(pi)-phospho-L-histidine + D-Fructose <=> Protein histidine + D-Fructose 1-phosphate (R03232, EC 2.7.1.202). Catalysed by fructose PTS system EIIA component: K1X11_018320.
- alpha-D-Glucose <=> beta-D-Glucose (R01602, EC 5.1.3.3). Catalysed by aldose 1-epimerase: K1X11_020300.
- beta-D-Glucose <=> beta-D-Glucose 6-phosphate. ATP + beta-D-Glucose <=> ADP + beta-D-Glucose 6-phosphate (R01600, EC 2.7.1.2). Catalysed by glucokinase: K1X11_000640, K1X11_004615, K1X11_015925.
- Cytidine <=> Cytosine. Cytidine + Orthophosphate <=> Cytosine + alpha-D-Ribose 1-phosphate (R02296, EC 2.4.2.2). Catalysed by purine/pyrimidine-nucleoside phosphorylase: K1X11_015070.
- CDP <=> CMP. ATP + CMP <=> ADP + CDP (R00512, EC 2.7.4.25). Catalysed by CMP/dCMP kinase: cmk (K1X11_020975).
- dUDP <=> dUMP. ATP + dUMP <=> ADP + dUDP (R02098, EC 2.7.4.9). Catalysed by dTMP kinase: tmk.
- L-Lysine <=> (3S)-3,6-Diaminohexanoate (R00461, EC 5.4.3.2). Catalysed by lysine 2,3-aminomutase: K1X11_004815.
- Glutaconyl-1-CoA <=> Crotonoyl-CoA. Glutaconyl-1-CoA <=> Crotonoyl-CoA + CO2 (R03028, EC 1.3.8.6, 7.2.4.5). Catalysed by carboxybiotin decarboxylase: K1X11_001550, K1X11_011705.
- L-Serine <=> 5,10-Methylenetetrahydromethanopterin. L-Serine + 5,6,7,8-Tetrahydromethanopterin <=> 5,10-Methylenetetrahydromethanopterin + Glycine + H2O (R09099, EC 2.1.2.1). Catalysed by glycine hydroxymethyltransferase: glyA.
- N-Acetyl-D-glucosamine <=> N-Acetyl-D-mannosamine (R01207, EC 5.1.3.8). Catalysed by N-acylglucosamine 2-epimerase: K1X11_014695, K1X11_023310.
- Chitobiose <=> N-Acetyl-D-glucosamine. Chitobiose + H2O <=> 2 N-Acetyl-D-glucosamine (R00022, EC 3.2.1.52). Catalysed by hexosaminidase: K1X11_022955.
- Uroporphyrinogen I <=> Coproporphyrinogen I. Uroporphyrinogen I <=> Coproporphyrinogen I + 4 CO2 (R04972, EC 4.1.1.37). Catalysed by uroporphyrinogen decarboxylase: hemE.
- Heme <=> Heme O. Heme + H2O + trans,trans-Farnesyl diphosphate <=> Heme O + Diphosphate (R07411, EC 2.5.1.141). Catalysed by heme o synthase: cyoE (K1X11_008495), cyoE (K1X11_017170).
- Heme O <=> Heme A. Heme O + H2O + 2 Acceptor <=> Heme A + 2 Reduced acceptor (R07412, EC 1.17.99.9). Catalysed by heme a synthase: K1X11_008490.
- Hydroxyproline <=> L-1-Pyrroline-3-hydroxy-5-carboxylate. Hydroxyproline + NAD+ <=> L-1-Pyrroline-3-hydroxy-5-carboxylate + NADH + H+ (R03291, EC 1.5.1.2). Catalysed by pyrroline-5-carboxylate reductase: proC.
- Hydroxyproline <=> L-1-Pyrroline-3-hydroxy-5-carboxylate. Hydroxyproline + NADP+ <=> L-1-Pyrroline-3-hydroxy-5-carboxylate + NADPH + H+ (R03293, EC 1.5.1.2). Catalysed by pyrroline-5-carboxylate reductase: proC.
- alpha-D-Ribose 1-phosphate <=> D-Ribose 5-phosphate (R01057, EC 5.4.2.2). Catalysed by phosphoglucomutase: K1X11_004045.
- UMP <=> Uracil. UMP + Diphosphate <=> Uracil + 5-Phospho-alpha-D-ribose 1-diphosphate (R00966, EC 2.4.2.9). Catalysed by uracil phosphoribosyltransferase: upp (K1X11_012310); pyrimidine operon attenuation protein / uracil phosphoribosyltransferase: pyrR (K1X11_007080).
- Thiamin diphosphate <=> Thiamin monophosphate. Thiamin diphosphate + H2O <=> Thiamin monophosphate + Orthophosphate (R00615, EC 3.6.1.-). Catalysed by ribosome biogenesis GTPase / thiamine phosphate phosphatase: rsgA.
- Thiamin diphosphate <=> Thiamin triphosphate. Thiamin diphosphate + ADP <=> Thiamin triphosphate + AMP (R11319, EC 2.7.4.3). Catalysed by adenylate kinase: K1X11_009550.
- Inositol 1-phosphate <=> myo-Inositol. Inositol 1-phosphate + H2O <=> myo-Inositol + Orthophosphate (R01185, EC 3.1.3.25). Catalysed by myo-inositol-1(or 4)-monophosphatase: K1X11_006240.
- myo-Inositol <=> 2,4,6/3,5-Pentahydroxycyclohexanone. myo-Inositol + NAD+ <=> 2,4,6/3,5-Pentahydroxycyclohexanone + NADH + H+ (R01183, EC 1.1.1.18). Catalysed by myo-inositol 2-dehydrogenase / D-chiro-inositol 1-dehydrogenase: K1X11_000380.
- 2,4,6/3,5-Pentahydroxycyclohexanone <=> 3D-3,5/4-Trihydroxycyclohexane-1,2-dione. 2,4,6/3,5-Pentahydroxycyclohexanone <=> 3D-3,5/4-Trihydroxycyclohexane-1,2-dione + H2O (R02782, EC 4.2.1.44). Catalysed by inosose dehydratase: iolE (K1X11_000360).
- 3D-3,5/4-Trihydroxycyclohexane-1,2-dione <=> 5-Deoxy-D-glucuronate. 3D-3,5/4-Trihydroxycyclohexane-1,2-dione + H2O <=> 5-Deoxy-D-glucuronate (R08603, EC 3.7.1.22). Catalysed by 3D-(3,5/4)-trihydroxycyclohexane-1,2-dione acylhydrolase (decyclizing): iolD (K1X11_000365).
- 5-Deoxy-D-glucuronate <=> 2-Deoxy-5-keto-D-gluconic acid (R08503, EC 5.3.1.30). Catalysed by 5-deoxy-glucuronate isomerase: K1X11_000370.
- 2-Polyprenyl-6-methoxy-1,4-benzoquinone <=> 2-Polyprenyl-3-methyl-6-methoxy-1,4-benzoquinone. 2-Polyprenyl-6-methoxy-1,4-benzoquinone + S-Adenosyl-L-methionine <=> 2-Polyprenyl-3-methyl-6-methoxy-1,4-benzoquinone + S-Adenosyl-L-homocysteine (R08774). Catalysed by demethylmenaquinone methyltransferase / 2-methoxy-6-polyprenyl-1,4-benzoquinol methylase: K1X11_005990.
- Links Ubiquinol and Ubiquinone. 2 Ubiquinol + Oxygen + 4 H+ <=> 2 Ubiquinone + 2 H2O + 4 H+ (R11325, EC 7.1.1.7). Catalysed by cytochrome bd ubiquinol oxidase subunit I: K1X11_000710; cytochrome bd ubiquinol oxidase subunit II: K1X11_000705.
- meso-2,6-Diaminoheptanedioate <=> UDP-N-acetylmuramoyl-L-alanyl-gamma-D-glutamyl-meso-2,6-diaminopimelate. ATP + UDP-N-acetylmuramoyl-L-alanyl-D-glutamate + meso-2,6-Diaminoheptanedioate <=> ADP + Orthophosphate + UDP-N-acetylmuramoyl-L-alanyl-gamma-D-glutamyl-meso-2,6-diaminopimelate (R02788, EC 6.3.2.13). Catalysed by UDP-N-acetylmuramoyl-L-alanyl-D-glutamate--2,6-diaminopimelate ligase: K1X11_006785.
- UDP-N-acetylmuramoyl-L-alanyl-gamma-D-glutamyl-meso-2,6-diaminopimelate <=> UDP-N-acetylmuramoyl-L-alanyl-D-glutamyl-6-carboxy-L-lysyl-D-alanyl-D-alanine. ATP + UDP-N-acetylmuramoyl-L-alanyl-gamma-D-glutamyl-meso-2,6-diaminopimelate + D-Alanyl-D-alanine <=> ADP + Orthophosphate + UDP-N-acetylmuramoyl-L-alanyl-D-glutamyl-6-carboxy-L-lysyl-D-alanyl-D-alanine (R04617, EC 6.3.2.10). Catalysed by UDP-N-acetylmuramoyl-tripeptide--D-alanyl-D-alanine ligase: murF (K1X11_006780).
- UDP-N-acetylmuramoyl-L-alanyl-D-glutamyl-6-carboxy-L-lysyl-D-alanyl-D-alanine <=> Undecaprenyl-diphospho-N-acetylmuramoyl-L-alanyl-D-glutamyl-meso-2,6-diaminopimeloyl-D-alanyl-D-alanine. UDP-N-acetylmuramoyl-L-alanyl-D-glutamyl-6-carboxy-L-lysyl-D-alanyl-D-alanine + di-trans,poly-cis-Undecaprenyl phosphate <=> UMP + Undecaprenyl-diphospho-N-acetylmuramoyl-L-alanyl-D-glutamyl-meso-2,6-diaminopimeloyl-D-alanyl-D-alanine (R05630, EC 2.7.8.13). Catalysed by phospho-N-acetylmuramoyl-pentapeptide-transferase: mraY (K1X11_006775).
- Sucrose <=> D-Glucose + D-Fructose. Sucrose + H2O <=> D-Fructose + D-Glucose (R00801, EC 3.2.1.20). Catalysed by alpha-glucosidase: K1X11_000860.
- Cellobiose <=> D-Glucose. Cellobiose + H2O <=> 2 D-Glucose (R00306, EC 3.2.1.21). Catalysed by beta-glucosidase: K1X11_013630, K1X11_013650, K1X11_018060, K1X11_018110; beta-glucosidase: K1X11_001735, K1X11_008065, K1X11_015065, K1X11_022040, K1X11_022820.
- Cellulose <=> Cellodextrin. Cellulose + H2O <=> Cellulose + Cellodextrin (R11307, EC 3.2.1.4). Catalysed by endoglucanase: K1X11_013610, K1X11_016895, K1X11_018840, K1X11_023140.
- Cellodextrin <=> Cellobiose. Cellodextrin + (n-2) H2O <=> (n-2) D-Glucose + Cellobiose (R02887, EC 3.2.1.21). Catalysed by beta-glucosidase: K1X11_013630, K1X11_013650, K1X11_018060, K1X11_018110; beta-glucosidase: K1X11_001735, K1X11_008065, K1X11_015065, K1X11_022040, K1X11_022820.
- Cellodextrin <=> Cellobiose (R11308, EC 3.2.1.4). Catalysed by endoglucanase: K1X11_013610, K1X11_016895, K1X11_018840, K1X11_023140.
- beta-D-Glucoside <=> D-Glucose. beta-D-Glucoside + H2O <=> D-Glucose + ROH (R03527, EC 3.2.1.21). Catalysed by beta-glucosidase: K1X11_013630, K1X11_013650, K1X11_018060, K1X11_018110; beta-glucosidase: K1X11_001735, K1X11_008065, K1X11_015065, K1X11_022040, K1X11_022820.
- D-Glucuronolactone <=> D-Glucarate. D-Glucuronolactone + NAD+ + 2 H2O <=> D-Glucarate + NADH + H+ (R02957, EC 1.2.1.3). Catalysed by aldehyde dehydrogenase (NAD+): K1X11_012650.
- 5-Dehydro-4-deoxy-D-glucarate <=> 2-Hydroxy-3-oxopropanoate. 5-Dehydro-4-deoxy-D-glucarate <=> Pyruvate + 2-Hydroxy-3-oxopropanoate (R02754, EC 4.1.2.20). Catalysed by 2-dehydro-3-deoxyglucarate aldolase: K1X11_011840.
- L-Xylulose <=> L-Xylulose 1-phosphate. ATP + L-Xylulose <=> ADP + L-Xylulose 1-phosphate (R01902, EC 2.7.1.5). Catalysed by rhamnulokinase: K1X11_022735.
- L-Arabinose <=> L-Ribulose (R01761, EC 5.3.1.4). Catalysed by L-arabinose isomerase: araA (K1X11_005880).
- O-Succinyl-L-homoserine <=> 2-Oxobutanoate. O-Succinyl-L-homoserine + H2O <=> 2-Oxobutanoate + Succinate + Ammonia (R00999, EC 2.5.1.48). Catalysed by cystathionine gamma-synthase: K1X11_016335, K1X11_017135.
- O-Succinyl-L-homoserine <=> L-Homocysteine. O-Succinyl-L-homoserine + Hydrogen sulfide <=> L-Homocysteine + Succinate (R01288, EC 2.5.1.48). Catalysed by cystathionine gamma-synthase: K1X11_016335, K1X11_017135.
- Indole-3-acetaldehyde <=> Indole-3-acetate. Indole-3-acetaldehyde + NAD+ + H2O <=> Indole-3-acetate + NADH + H+ (R02678, EC 1.2.1.3). Catalysed by aldehyde dehydrogenase (NAD+): K1X11_012650.
- L-Formylkynurenine <=> Formylanthranilate. L-Formylkynurenine + H2O <=> Formylanthranilate + L-Alanine (R03936, EC 3.7.1.3). Catalysed by kynureninase: kynU.
- Formylanthranilate <=> Anthranilate. Formylanthranilate + H2O <=> Formate + Anthranilate (R00988, EC 3.5.1.9). Catalysed by arylformamidase: K1X11_012870.
- Anthranilate <=> L-Kynurenine. L-Kynurenine + H2O <=> Anthranilate + L-Alanine (R00987, EC 3.7.1.3). Catalysed by kynureninase: kynU.
- 3-Hydroxyanthranilate <=> Cinnavalininate. 2 3-Hydroxyanthranilate + 4 Oxygen <=> Cinnavalininate + 2 Superoxide + 2 Hydrogen peroxide + 2 H+ (R02670, EC 1.11.1.21, 1.11.1.6). Catalysed by catalase: K1X11_010475; catalase-peroxidase: katG.
- Nicotinate <=> Nicotinamide. Nicotinamide + H2O <=> Nicotinate + Ammonia (R01268, EC 3.5.1.19). Catalysed by nicotinamidase/pyrazinamidase: pncA (K1X11_012925).
- dGDP <=> dGTP. dGTP + Pyruvate <=> dGDP + Phosphoenolpyruvate (R01858, EC 2.7.1.40). Catalysed by pyruvate kinase: pyk.
- dGDP <=> dGMP. ATP + dGMP <=> ADP + dGDP (R02090, EC 2.7.4.8). Catalysed by guanylate kinase: K1X11_015290.
- dCDP <=> dCMP. ATP + dCMP <=> ADP + dCDP (R01665, EC 2.7.4.25). Catalysed by CMP/dCMP kinase: cmk.
- Links Enzyme N6-(lipoyl)lysine + 4-Methyl-2-oxopentanoate and [Dihydrolipoyllysine-residue (2-methylpropanoyl)transferase] S-(3-methylbutanoyl)dihydrolipoyllysine. 4-Methyl-2-oxopentanoate + Enzyme N6-(lipoyl)lysine <=> [Dihydrolipoyllysine-residue (2-methylpropanoyl)transferase] S-(3-methylbutanoyl)dihydrolipoyllysine + CO2 (R01702, EC 1.2.4.4). Catalysed by 2-oxoisovalerate dehydrogenase E1 component: K1X11_008075.
- 1,4-beta-D-Mannan <=> D-Mannose. 1,4-beta-D-Mannan + (n-1) H2O <=> n D-Mannose (R01332, EC 3.2.1.78). Catalysed by mannan endo-1,4-beta-mannosidase: K1X11_020650.
- GDP-mannose <=> 2-(alpha-D-Mannosyl)-3-phosphoglycerate. GDP-mannose + 3-Phospho-D-glycerate <=> GDP + 2-(alpha-D-Mannosyl)-3-phosphoglycerate (R05768, EC 2.4.1.217). Catalysed by mannosyl-3-phosphoglycerate synthase: mpgS (K1X11_020565).
- 2-(alpha-D-Mannosyl)-3-phosphoglycerate <=> 2-O-(alpha-D-Mannosyl)-D-glycerate. 2-(alpha-D-Mannosyl)-3-phosphoglycerate + H2O <=> 2-O-(alpha-D-Mannosyl)-D-glycerate + Orthophosphate (R05790, EC 3.1.3.70). Catalysed by mannosyl-3-phosphoglycerate phosphatase: K1X11_020570.
- L-Alanine <=> Pyruvate. L-Alanine + NAD+ + H2O <=> Pyruvate + Ammonia + NADH + H+ (R00396, EC 1.4.1.1). Catalysed by alanine dehydrogenase: ald (K1X11_008025).
- L-Alanine <=> D-Alanine (R00401, EC 5.1.1.1). Catalysed by alanine racemase: alr (K1X11_006175).
- 2,3-Dihydroxytoluene <=> 2-Hydroxy-6-keto-2,4-heptadienoate. 2,3-Dihydroxytoluene + Oxygen <=> 2-Hydroxy-6-keto-2,4-heptadienoate (R04089, EC 1.13.11.2). Catalysed by catechol 2,3-dioxygenase: K1X11_018885.
- Indole <=> L-Tryptophan. L-Serine + Indole <=> L-Tryptophan + H2O (R00674, EC 4.2.1.20). Catalysed by tryptophan synthase alpha chain: trpA; tryptophan synthase beta chain: trpB.
- Pyridoxal phosphate <=> Pyridoxamine phosphate. Pyridoxamine phosphate + H2O + Oxygen <=> Pyridoxal phosphate + Ammonia + Hydrogen peroxide (R00277, EC 1.4.3.5). Catalysed by pyridoxamine 5'-phosphate oxidase: pdxH.
- D-Gluconic acid <=> D-Glucono-1,5-lactone. D-Glucono-1,5-lactone + H2O <=> D-Gluconic acid (R01519, EC 3.1.1.17). Catalysed by gluconolactonase: K1X11_015910.
- D-Gluconic acid <=> 6-Phospho-D-gluconate. ATP + D-Gluconic acid <=> ADP + 6-Phospho-D-gluconate (R01737, EC 2.7.1.12). Catalysed by gluconokinase: K1X11_012295.
- 2-Dehydro-3-deoxy-D-gluconate <=> (4S)-4,6-Dihydroxy-2,5-dioxohexanoate. 2-Dehydro-3-deoxy-D-gluconate + NAD+ <=> (4S)-4,6-Dihydroxy-2,5-dioxohexanoate + NADH + H+ (R01542, EC 1.1.1.127). Catalysed by 2-dehydro-3-deoxy-D-gluconate 5-dehydrogenase: kduD (K1X11_021025).
- O-Phospho-L-serine <=> L-Cysteine. O-Phospho-L-serine + Hydrogen sulfide <=> L-Cysteine + Orthophosphate (R07274, EC 2.5.1.47). Catalysed by cysteine synthase: K1X11_015685, K1X11_015695, cysK.
- Thymine <=> Thymidine. Thymidine + Orthophosphate <=> Thymine + 2-Deoxy-D-ribose 1-phosphate (R01570, EC 2.4.2.2). Catalysed by purine/pyrimidine-nucleoside phosphorylase: K1X11_015070.
- Thymidine <=> dTMP. ATP + Thymidine <=> ADP + dTMP (R01567, EC 2.7.1.21). Catalysed by thymidine kinase: K1X11_020630.
- Allantoate <=> (S)-Ureidoglycine. Allantoate + H2O <=> (S)-Ureidoglycine + Ammonia + CO2 (R02423, EC 3.5.3.9). Catalysed by allantoate deiminase: K1X11_006685.
- HCO3- <=> CO2. HCO3- + H+ <=> CO2 + H2O (R10092, EC 4.2.1.1). Catalysed by carbonic anhydrase: can (K1X11_012330).
- Maltose <=> D-Glucose. Maltose + H2O <=> 2 D-Glucose (R00028, EC 3.2.1.20). Catalysed by alpha-glucosidase: K1X11_000860.
- Maltose <=> D-Glucose. Amylose + n D-Glucose <=> n Maltose (R05196, EC 2.4.1.25). Catalysed by 4-alpha-glucanotransferase: malQ.
- 4a-Hydroxytetrahydrobiopterin <=> Dihydrobiopterin. 4a-Hydroxytetrahydrobiopterin <=> Dihydrobiopterin + H2O (R04734, EC 4.2.1.96). Catalysed by 4a-hydroxytetrahydrobiopterin dehydratase: K1X11_021465.
- Naringenin 7-O-beta-D-glucoside <=> Naringin. Naringin + H2O <=> Naringenin 7-O-beta-D-glucoside + beta-L-Rhamnose (R13064, EC 3.2.1.40). Catalysed by alpha-L-rhamnosidase: K1X11_002345.
- Naringenin <=> Naringenin 7-O-beta-D-glucoside. Naringenin 7-O-beta-D-glucoside + H2O <=> Naringenin + beta-D-Glucose (R13081, EC 3.2.1.21). Catalysed by beta-glucosidase: K1X11_013630, K1X11_013650, K1X11_018060, K1X11_018110; beta-glucosidase: K1X11_001735, K1X11_008065, K1X11_015065, K1X11_022040, K1X11_022820.
- (S)-4-Hydroxymandelonitrile <=> Dhurrin. Dhurrin + H2O <=> (S)-4-Hydroxymandelonitrile + beta-D-Glucose (R10035, EC 3.2.1.21). Catalysed by beta-glucosidase: K1X11_013630, K1X11_013650, K1X11_018060, K1X11_018110; beta-glucosidase: K1X11_001735, K1X11_008065, K1X11_015065, K1X11_022040, K1X11_022820.
- L-Ribulose 5-phosphate <=> L-Ribulose. ATP + L-Ribulose <=> ADP + L-Ribulose 5-phosphate (R02439, EC 2.7.1.16). Catalysed by L-ribulokinase: K1X11_005875.
- S-(Hydroxymethyl)glutathione <=> S-Formylglutathione. S-(Hydroxymethyl)glutathione + NAD+ <=> S-Formylglutathione + NADH + H+ (R06983, EC 1.1.1.284). Catalysed by S-(hydroxymethyl)glutathione dehydrogenase / alcohol dehydrogenase: K1X11_007845.
- Propanoate <=> Propanoyl-CoA. ATP + Propanoate + CoA <=> AMP + Diphosphate + Propanoyl-CoA (R00925, EC 6.2.1.1). Catalysed by acetyl-CoA synthetase: acs.
- Propanoate <=> Propanoyl phosphate. ATP + Propanoate <=> ADP + Propanoyl phosphate (R01353, EC 2.7.2.1). Catalysed by acetate kinase: K1X11_022780.
- D-Tagatose 6-phosphate <=> D-Tagatose 1,6-bisphosphate. D-Tagatose 6-phosphate + ATP <=> D-Tagatose 1,6-bisphosphate + ADP (R03236, EC 2.7.1.11). Catalysed by ATP-dependent phosphofructokinase / diphosphate-dependent phosphofructokinase: K1X11_003185, K1X11_016690.
- myo-Inositol 4-phosphate <=> myo-Inositol. myo-Inositol 4-phosphate + H2O <=> myo-Inositol + Orthophosphate (R01186, EC 3.1.3.25). Catalysed by myo-inositol-1(or 4)-monophosphatase: K1X11_006240.

Name of this pathway: Metabolic pathways - Actomonas aquatica
KEGG pathway aaqw01100
